One subsystem of Path2Models BMID000000140671, a genome-scale metabolic model of Clostridium botulinum (strain Okra / Type B1): 15 reactions and 15 genes.
The model assigns no subsystems; reactions are grouped by the KEGG pathway of their KEGG reaction, so a group may be only a fragment of its pathway. Arrows are two-way because the pipeline did not curate directions.

1. Acetyl-CoA:acetyl-CoA C-acetyltransferase, EC 2.3.1.16, 2.3.1.9
   CoA + acetoacetyl-CoA(4-) <-> 2 acetyl-CoA(4-)  (intracellular)
   Genes: CLD_1331

2. 2-methylpropanoyl-CoA:(acceptor) 2,3-oxidoreductase, EC 1.3.8.1, 1.3.8.7, 1.3.99.-, 1.3.99.12
   AH2 + methacrylyl-CoA <-> isobutyryl-CoA + an oxidized electron acceptor  (intracellular)
   Genes: CLD_1332

3. (S)-2-methylbutanoyl-CoA:acceptor 2,3-oxidoreductase, EC 1.3.8.1, 1.3.8.7, 1.3.99.12, 1.3.99.2, 1.3.99.3
   AH2 + 2-methylbut-2-enoyl-CoA <-> 2-methylbutanoyl-CoA + an oxidized electron acceptor  (intracellular)
   Genes: CLD_1332

4. (S)-2-methylbutanoyl-CoA:enzyme N6-(dihydrolipoyl)lysine S-(2-methylbutanoyl)transferase, EC 2.3.1.168
   dihydrolipoylprotein + 2-methylbutanoyl-CoA <-> CoA + [Dihydrolipoyllysine-residue (2-methylpropanoyl)transferase] S-(2-methylbutanoyl)dihydrolipoyllysine  (intracellular)
   Genes: CLD_0066 or CLD_2921

5. R07604, EC 1.2.4.4
   H(+) + [Dihydrolipoyllysine-residue (2-methylpropanoyl)transferase] S-(2-methylbutanoyl)dihydrolipoyllysine + Thiamine diphosphate <-> 2-Methyl-1-hydroxybutyl-TPP + Enzyme N6-(lipoyl)lysine  (intracellular)
   Genes: CLD_0066 or CLD_2921

6. R07603, EC 1.2.4.4
   2 H(+) + (S)-3-methyl-2-oxovalerate + Thiamine diphosphate <-> CO(2) + 2-Methyl-1-hydroxybutyl-TPP  (intracellular)
   Genes: CLD_0066 or CLD_2921

7. 3-methyl-2-oxobutanoate:ferredoxin oxidoreductase (decarboxylating;CoA-2-methylpropanoylating), EC 1.2.7.7
   H(+) + CO(2) + reduced ferredoxin + isobutyryl-CoA <-> CoA + oxidized ferredoxin + 3-methyl-2-oxobutanoate  (intracellular)
   Genes: MetaCyc_GCNI_3523_MONOMER

8. L-Valine:2-oxoglutarate aminotransferase, EC 2.6.1.42, 2.6.1.6
   3-methyl-2-oxobutanoate + L-glutamate <-> L-valine zwitterion + 2-oxoglutarate  (intracellular)
   Genes: CLD_1818 or MetaCyc_GCNI_2788_MONOMER

9. L-Isoleucine:2-oxoglutarate aminotransferase, EC 2.6.1.42, 2.6.1.67
   2-oxoglutarate + L-isoleucine zwitterion <-> (S)-3-methyl-2-oxovalerate + L-glutamate  (intracellular)
   Genes: CLD_1818 or MetaCyc_GCNI_2788_MONOMER

10. L-Isoleucine:oxygen oxidoreductase (deaminating), EC 1.4.3.2
   H2O + L-isoleucine zwitterion + dioxygen <-> NH4(+) + hydrogen peroxide + (S)-3-methyl-2-oxovalerate  (intracellular)
   Genes: CLD_1818

11. L-leucine:NAD+ oxidoreductase (deaminating), EC 1.4.1.9
   H(+) + NADH(2-) + NH4(+) + 4-methyl-2-oxopentanoate <-> L-leucine zwitterion + H2O + NAD(+)  (intracellular)
   Genes: CLD_1818

12. L-Leucine:2-oxoglutarate aminotransferase, EC 2.6.1.42, 2.6.1.6, 2.6.1.67
   4-methyl-2-oxopentanoate + L-glutamate <-> L-leucine zwitterion + 2-oxoglutarate  (intracellular)
   Genes: CLD_1818 or MetaCyc_GCNI_2788_MONOMER

13. enzyme N6-(dihydrolipoyl)lysine:NAD+ oxidoreductase, EC 1.8.1.4
   H(+) + NADH(2-) + Enzyme N6-(lipoyl)lysine <-> dihydrolipoylprotein + NAD(+)  (intracellular)
   Genes: CLD_0066 or CLD_2921 or CLD_1082 or CLD_1083 or CLD_1084 or CLD_1085 or CLD_2922 or CLD_2924 or CLD_2925

14. (S)-Methylmalonate semialdehyde:NAD+ oxidoreductase, EC 1.2.1.3
   H2O + NAD(+) + (S)-methylmalonate semialdehyde <-> 2 H(+) + NADH(2-) + methylmalonate(2-)  (intracellular)
   Genes: CLD_3461

15. L-Valine:NAD+ oxidoreductase(deaminating), EC 1.4.1.23, 1.4.1.9
   H(+) + NADH(2-) + NH4(+) + 3-methyl-2-oxobutanoate <-> L-valine zwitterion + H2O + NAD(+)  (intracellular)
   Genes: CLD_1818

Genes: CLD_0066, CLD_2921, CLD_1082, CLD_1083, CLD_1084, CLD_1085, CLD_2922, CLD_2924, CLD_2925, CLD_1331, CLD_1818, MetaCyc_GCNI_2788_MONOMER, CLD_3461, CLD_1332, MetaCyc_GCNI_3523_MONOMER

Subsystem: Valine, leucine and isoleucine degradation